Phenylalanine, tyrosine and tryptophan biosynthesis in Chitinophaga pinensis (strain ATCC 43595 / DSM 2588 / NCIB 11800 / UQM 2034)
Subsystem of Path2Models BMID000000140524, a genome-scale metabolic model of Chitinophaga pinensis (strain ATCC 43595 / DSM 2588 / NCIB 11800 / UQM 2034). It holds 29 reactions and 39 genes.
The model assigns no subsystems; reactions are grouped by the KEGG pathway of their KEGG reaction, so a group may be only a fragment of its pathway. Arrows are two-way because the pipeline did not curate directions.

1. L-serine hydro-lyase [adding 1-C-(indol-3-yl)glycerol 3-phosphate; L-tryptophan and glyceraldehyde-3-phosphate-forming], EC 4.2.1.20
   H2O + D-glyceraldehyde 3-phosphate + L-tryptophan zwitterion ⇌ L-serine + (1S,2R)-1-C-(indol-3-yl)glycerol 3-phosphate(2-)  (intracellular)
   Genes: Cpin_1827 or Cpin_1828 or MetaCyc_GHYR_1881_MONOMER or MetaCyc_GHYR_1882_MONOMER

2. (1S,2R)-1-C-(indol-3-yl)glycerol 3-phosphate D-glyceraldehyde-3-phosphate-lyase, EC 4.1.2.8, 4.2.1.20
   indole + D-glyceraldehyde 3-phosphate ⇌ (1S,2R)-1-C-(indol-3-yl)glycerol 3-phosphate(2-)  (intracellular)
   Genes: Cpin_1828 or MetaCyc_GHYR_1881_MONOMER or MetaCyc_GHYR_1882_MONOMER

3. 1-(2-Carboxyphenylamino)-1-deoxy-D-ribulose-5-phosphate carboxy-lyase(cyclizing), EC 4.1.1.48
   H(+) + 1-(2-carboxylatophenylamino)-1-deoxy-D-ribulose 5-phosphate(3-) ⇌ CO(2) + H2O + (1S,2R)-1-C-(indol-3-yl)glycerol 3-phosphate(2-)  (intracellular)
   Genes: Cpin_1825 or MetaCyc_GHYR_1879_MONOMER

4. prephenate hydro-lyase (decarboxylating; phenylpyruvate-forming), EC 1.3.1.12, 4.2.1.51, 4.2.1.91
   H(+) + prephenate ⇌ CO(2) + H2O + keto-phenylpyruvate  (intracellular)
   Genes: Cpin_1937

5. L-arogenate hydro-lyase (decarboxylating; L-phenylalanine-forming), EC 4.2.1.51, 4.2.1.91
   H(+) + L-arogenate(1-) ⇌ CO(2) + H2O + L-phenylalanine  (intracellular)
   Genes: Cpin_1937

6. Prephenate:NAD+ oxidoreductase(decarboxylating), EC 1.3.1.12, 1.3.1.43, 1.3.1.52
   prephenate + NAD(+) ⇌ NADH(2-) + CO(2) + 3-(4-hydroxyphenyl)pyruvate  (intracellular)
   Genes: Cpin_1939 or MetaCyc_GHYR_1993_MONOMER

7. L-tyrosine:2-oxoglutarate aminotransferase, EC 2.6.1.1, 2.6.1.5, 2.6.1.57, 2.6.1.9
   2-oxoglutarate + L-tyrosine zwitterion ⇌ 3-(4-hydroxyphenyl)pyruvate + L-glutamate  (intracellular)
   Genes: Cpin_0615 or Cpin_1646 or Cpin_6257 or Cpin_0082 or Cpin_1819

8. Prephenate:NADP+ oxidoreductase(decarboxylating), EC 1.3.1.13, 1.3.1.43
   CO(2) + 3-(4-hydroxyphenyl)pyruvate + NADPH ⇌ NADP(+) + prephenate  (intracellular)
   Genes: Cpin_1939 or MetaCyc_GHYR_1993_MONOMER

9. Shikimate:NADP+ 3-oxidoreductase, EC 1.1.1.25, 1.1.1.282
   H(+) + NADPH + 3-Dehydroshikimate ⇌ NADP(+) + shikimate  (intracellular)
   Genes: Cpin_1671 or MetaCyc_GHYR_1995_MONOMER

10. ATP:shikimate 3-phosphotransferase, EC 2.7.1.71
   H(+) + 3-phosphoshikimate + ADP ⇌ ATP + shikimate  (intracellular)
   Genes: Cpin_6268 or MetaCyc_GHYR_6353_MONOMER

11. Shikimate:pyrroloquinoline-quinone 3-oxidoreductase, EC 1.1.5.8, 1.1.99.25
   3-Dehydroshikimate + pyrroloquinoline quinol(3-) ⇌ pyrroloquinoline quinone + shikimate  (intracellular)
   Genes: Cpin_1671

12. shikimate:NAD+ 3-oxidoreductase, EC 1.1.1.-, 1.1.1.25, 1.1.1.282
   H(+) + NADH(2-) + 3-Dehydroshikimate ⇌ shikimate + NAD(+)  (intracellular)
   Genes: Cpin_1671

13. L-phenylalanine:NAD+ oxidoreductase (deaminating), EC 1.4.1.20, 1.4.1.9
   H2O + NAD(+) + L-phenylalanine ⇌ H(+) + NADH(2-) + NH4(+) + keto-phenylpyruvate  (intracellular)
   Genes: Cpin_0082 or Cpin_0615 or Cpin_1646 or Cpin_1819 or Cpin_6257

14. chorismate pyruvate-lyase (amino-accepting; anthranilate-forming), EC 4.1.3.27
   H(+) + anthranilate + H2O + pyruvate ⇌ NH4(+) + chorismate(2-)  (intracellular)
   Genes: Cpin_1822 or Cpin_1823

15. 5-O-(1-Carboxyvinyl)-3-phosphoshikimate phosphate-lyase (chorismate-forming), EC 4.2.3.5
   chorismate(2-) + phosphate ⇌ 5-O-(1-carboxylatovinyl)-3-phosphonatoshikimate  (intracellular)
   Genes: Cpin_1943 or MetaCyc_GHYR_1997_MONOMER

16. Phosphoenolpyruvate:3-phosphoshikimate 5-O-(1-carboxyvinyl)-transferase, EC 2.5.1.19
   3-phosphoshikimate + phosphoenolpyruvate ⇌ 5-O-(1-carboxylatovinyl)-3-phosphonatoshikimate + phosphate  (intracellular)
   Genes: Cpin_1942 or MetaCyc_GHYR_1996_MONOMER

17. Chorismate pyruvate-lyase (amino-accepting), EC 4.1.3.27
   H(+) + anthranilate + pyruvate + L-glutamate ⇌ chorismate(2-) + L-glutamine zwitterion  (intracellular)
   Genes: Cpin_1822 or Cpin_1823 or MetaCyc_GHYR_1877_MONOMER or MetaCyc_GHYR_1876_MONOMER

18. Chorismate pyruvatemutase, EC 5.4.99.5
   chorismate(2-) ⇌ prephenate  (intracellular)
   Genes: Cpin_1940 or MetaCyc_GHYR_1991_MONOMER

19. L-Phenylalanine:oxygen oxidoreductase (deaminating), EC 1.4.3.2
   H2O + dioxygen + L-phenylalanine ⇌ NH4(+) + keto-phenylpyruvate + hydrogen peroxide  (intracellular)
   Genes: Cpin_0082 or Cpin_0615 or Cpin_1646 or Cpin_1819 or Cpin_6257

20. L-Tyrosine:oxygen oxidoreductase (deaminating), EC 1.4.3.2
   H(+) + H2O + dioxygen + L-tyrosine zwitterion ⇌ H(+) + NH4(+) + 3-(4-hydroxyphenyl)pyruvate + hydrogen peroxide  (intracellular)
   Genes: Cpin_0082 or Cpin_0615 or Cpin_1646 or Cpin_1819 or Cpin_6257

21. L-tyrosine:pyruvate aminotransferase, EC 2.6.1.58
   pyruvate + L-tyrosine zwitterion ⇌ 3-(4-hydroxyphenyl)pyruvate + L-alanine zwitterion  (intracellular)
   Genes: Cpin_0082 or Cpin_0615 or Cpin_1646 or Cpin_1819 or Cpin_6257

22. L-phenylalanine:pyruvate aminotransferase, EC 2.6.1.58
   pyruvate + L-phenylalanine ⇌ keto-phenylpyruvate + L-alanine zwitterion  (intracellular)
   Genes: Cpin_0082 or Cpin_0615 or Cpin_1646 or Cpin_1819 or Cpin_6257

23. L-Phenylalanine:2-oxoglutarate aminotransferase, EC 2.6.1.1, 2.6.1.24, 2.6.1.42, 2.6.1.5, 2.6.1.57, 2.6.1.58, 2.6.1.60, 2.6.1.7, 2.6.1.9
   2-oxoglutarate + L-phenylalanine ⇌ keto-phenylpyruvate + L-glutamate  (intracellular)
   Genes: Cpin_0082 or Cpin_1819 or Cpin_0615 or Cpin_1646 or Cpin_6257 or MetaCyc_GHYR_1691_MONOMER

24. L-serine hydro-lyase (adding indole; L-tryptophan-forming), EC 4.2.1.122, 4.2.1.20
   H2O + L-tryptophan zwitterion ⇌ indole + L-serine  (intracellular)
   Genes: Cpin_1827 or Cpin_1828 or MetaCyc_GHYR_1881_MONOMER or MetaCyc_GHYR_1882_MONOMER

25. N-(5-Phospho-D-ribosyl)anthranilate:pyrophosphate phosphoribosyl-transferase, EC 2.4.2.18
   anthranilate + 5-phosphoribosyl diphosphate ⇌ diphosphate(3-) + N-(5-phosphonato-beta-D-ribosyl)anthranilate  (intracellular)
   Genes: Cpin_1824 or MetaCyc_GHYR_1878_MONOMER

26. N-(5-Phospho-beta-D-ribosyl)anthranilate ketol-isomerase, EC 5.3.1.24
   N-(5-phosphonato-beta-D-ribosyl)anthranilate ⇌ 1-(2-carboxylatophenylamino)-1-deoxy-D-ribulose 5-phosphate(3-)  (intracellular)
   Genes: Cpin_1826 or MetaCyc_GHYR_1880_MONOMER

27. 3-Dehydroquinate hydro-lyase, EC 4.2.1.10
   H2O + 3-Dehydroshikimate ⇌ (-)-3-dehydroquinate  (intracellular)
   Genes: Cpin_2345 or MetaCyc_GHYR_2403_MONOMER

28. 2-Dehydro-3-deoxy-D-arabino-heptonate 7-phosphate phosphate-lyase (cyclyzing), EC 4.2.3.4, 4.6.1.3
   (-)-3-dehydroquinate + phosphate ⇌ 7-phospho-2-dehydro-3-deoxy-D-arabino-heptonate  (intracellular)
   Genes: Cpin_1941 or Cpin_7262 or MetaCyc_GHYR_1995_MONOMER or MetaCyc_GHYR_7360_MONOMER

29. Phosphoenolpyruvate:D-erythrose-4-phosphate C-(1-carboxyvinyl)transferase (phosphate hydrolysing, 2-carboxy-2-oxoethyl-forming), EC 2.5.1.54, 4.1.2.15
   H2O + D-erythrose 4-phosphate(2-) + phosphoenolpyruvate ⇌ 7-phospho-2-dehydro-3-deoxy-D-arabino-heptonate + phosphate  (intracellular)
   Genes: MetaCyc_GHYR_1994_MONOMER

Genes: Cpin_1827, Cpin_1828, MetaCyc_GHYR_1881_MONOMER, MetaCyc_GHYR_1882_MONOMER, Cpin_0615, Cpin_1646, Cpin_6257, Cpin_0082, Cpin_1819, MetaCyc_GHYR_1691_MONOMER, Cpin_1943, MetaCyc_GHYR_1997_MONOMER, Cpin_1825, MetaCyc_GHYR_1879_MONOMER, Cpin_1826, MetaCyc_GHYR_1880_MONOMER, Cpin_1824, MetaCyc_GHYR_1878_MONOMER, Cpin_1822, Cpin_1823, MetaCyc_GHYR_1877_MONOMER, MetaCyc_GHYR_1876_MONOMER, Cpin_1940, MetaCyc_GHYR_1991_MONOMER, Cpin_1937, Cpin_1939, MetaCyc_GHYR_1993_MONOMER, Cpin_1942, MetaCyc_GHYR_1996_MONOMER, Cpin_6268, MetaCyc_GHYR_6353_MONOMER, Cpin_1671, MetaCyc_GHYR_1995_MONOMER, Cpin_2345, MetaCyc_GHYR_2403_MONOMER, Cpin_1941, Cpin_7262, MetaCyc_GHYR_7360_MONOMER, MetaCyc_GHYR_1994_MONOMER